CMP phosphorylation in an organism or community that the file does not name
Subsystem of CG (cumbof/muODE), a genome-scale metabolic model of an organism or community that the file does not name. It holds 15 reactions and 3 genes.

- ATP + 2'-Deoxy-5-hydroxymethylcytidine-5'-diphosphate ⇌ ADP + 2'-Deoxy-5-hydroxymethylcytidine-5'-triphosphate in the cytosol. ATP:2'-deoxy-5-hydroxymethylcytidine-5'-diphosphate phosphotransferase (EC 2.7.4.6), encoded by CP102272_1_4751.
- ATP + UDP ⇌ ADP + UTP in the cytosol. ATP:UDP phosphotransferase (EC 2.7.4.6), encoded by CP102272_1_4751.
- H+ + ATP + UMP ⇌ ADP + UDP in the cytosol. ATP:UMP phosphotransferase (EC 2.7.4.22, 2.7.4.14), encoded by CP102272_1_2728 or CP102272_1_2956.
- ATP + GDP ⇌ ADP + GTP in the cytosol. ATP:GDP phosphotransferase (EC 2.7.4.6), encoded by CP102272_1_4751.
- ATP + NDP ⇌ ADP + NTP in the cytosol. ATP:nucleoside-diphosphate phosphotransferase (EC 2.7.4.6), encoded by CP102272_1_4751.
- H+ + ATP + CMP → ADP + CDP in the cytosol. ATP:CMP phosphotransferase (EC 2.7.4.22, 2.7.4.14), encoded by CP102272_1_2728 or CP102272_1_2956.
- ATP + CDP ⇌ ADP + CTP in the cytosol. ATP:CDP phosphotransferase (EC 2.7.4.6), encoded by CP102272_1_4751.
- ATP + IDP ⇌ ADP + ITP in the cytosol. ATP:IDP phosphotransferase (EC 2.7.4.6), encoded by CP102272_1_4751.
- ATP + dADP ⇌ ADP + dATP in the cytosol. ATP:dADP phosphotransferase (EC 2.7.4.6), encoded by CP102272_1_4751.
- H+ + ATP + dCMP ⇌ ADP + dCDP in the cytosol. ATP:dCMP phosphotransferase (EC 2.7.4.22, 2.7.4.14), encoded by CP102272_1_2728 or CP102272_1_2956.
- ATP + dCDP ⇌ ADP + dCTP in the cytosol. ATP:dCDP phosphotransferase (EC 2.7.4.6), encoded by CP102272_1_4751.
- ATP + dGDP ⇌ ADP + dGTP in the cytosol. ATP:dGDP phosphotransferase (EC 2.7.4.6), encoded by CP102272_1_4751.
- ATP + dTDP ⇌ ADP + TTP in the cytosol. ATP:dTDP phosphotransferase (EC 2.7.4.6), encoded by CP102272_1_4751.
- ATP + dUDP ⇌ ADP + dUTP in the cytosol. ATP:dUDP phosphotransferase (EC 2.7.4.6), encoded by CP102272_1_4751.
- ATP + dIDP ⇌ ADP + dITP in the cytosol. ATP:dIDP phosphotransferase (EC 2.7.4.6), encoded by CP102272_1_4751.

Genes: CP102272_1_4751, CP102272_1_2728, CP102272_1_2956